NAD metabolism in Helicobacter pylori Hp A 5
Subsystem of AGORA2 Helicobacter pylori Hp A 5, a genome-scale metabolic model of Helicobacter pylori Hp A 5, version 2.01. It holds 15 reactions and 13 genes.
Reactions are grouped by the subsystem they have in other AGORA2 strains.

1. L-aspartate oxidase, EC 1.4.3.16
   L-aspartate + Fumarate -> H+ + Iminoaspartate + Succinate  (cytoplasm)

2. quinolinate synthase, EC 4.1.99.-
   Dihydroxyacetone phosphate + Iminoaspartate -> 2 H2O + phosphate + quinolinate(2-)  (cytoplasm)
   Genes: 992033.3.1365.peg

3. Nicotinate-Nucleotide Diphosphorylase (Carboxylating), EC 2.4.2.19
   2 H+ + 5-Phospho-alpha-D-ribose 1-diphosphate + quinolinate(2-) -> CO2 + Nicotinate D-ribonucleotide + Diphosphate  (cytoplasm)
   Genes: 992033.3.1364.peg

4. Nicotinate-Nucleotide Adenylyltransferase, EC 2.7.7.1, 2.7.7.18
   ATP + H+ + Nicotinate D-ribonucleotide -> Deamino-NAD+ + Diphosphate  (cytoplasm)
   Genes: 992033.3.1345.peg

5. NAD synthase (nh3), EC 6.3.1.5, 6.3.5.1
   ATP + Deamino-NAD+ + Ammonium -> AMP + H+ + NAD+ + Diphosphate  (cytoplasm)
   Genes: 992033.3.437.peg

6. Deamino-NAD+ Nucleotidohydrolase, EC 3.6.1.9
   Deamino-NAD+ + H2O <-> AMP + 2 H+ + Nicotinate D-ribonucleotide  (cytoplasm)
   Genes: WP_000708987.1

7. Nicotinate-nucleotide dimethylbenzimidazole phosphoribosyltransferase, EC 2.4.2.21
   5,6-Dimethylbenzimidazole + Nicotinate D-ribonucleotide -> N1-(5-Phospho-alpha-D-ribosyl)-5,6-dimethylbenzimidazole + H+ + Nicotinate  (cytoplasm)

8. NAPRTase, EC 2.4.2.11
   H+ + Nicotinate + 5-Phospho-alpha-D-ribose 1-diphosphate -> Nicotinate D-ribonucleotide + Diphosphate  (cytoplasm)
   Genes: WP_000559417.1

9. nucleotide phosphatase, EC 2.4.2.1
   H+ + Nicotinate + alpha-D-Ribose 1-phosphate <-> Nicotinate D-ribonucleoside + phosphate  (cytoplasm)
   Genes: AYS52_RS05580 or WP_000725469.1 or WP_000187733.1 or WP_000922973.1

10. NAD diphosphatase, EC 3.6.1.22, 3.6.1.9
   H2O + NAD+ -> AMP + 2 H+ + NMN  (cytoplasm)
   Genes: WP_000708987.1

11. nicotinamide-nucleotide adenylyltransferase, EC 2.7.7.1, 2.7.7.18
   ATP + H+ + NMN -> NAD+ + Diphosphate  (cytoplasm)
   Genes: AYS52_RS06390

12. NMN phosphatase, EC 3.1.3.2
   ADP + H+ + NMN -> ATP + N-Ribosylnicotinamide  (cytoplasm)
   Genes: AYS52_RS02145

13. Purine-Nucleoside Phosphorylase, EC 2.4.2.-, 2.4.2.1
   phosphate + N-Ribosylnicotinamide <-> H+ + Nicotinamide + alpha-D-Ribose 1-phosphate  (cytoplasm)
   Genes: AYS52_RS05580 or WP_000725469.1 or WP_000187733.1 or WP_000922973.1

14. NAD Kinase, EC 2.7.1.23
   ATP + NAD+ -> ADP + H+ + NADP+  (cytoplasm)
   Genes: AYS52_RS06595

15. NAD kinase (dTTP), EC 2.7.1.23
   dTTP + NAD+ -> dTDP + H+ + NADP+  (cytoplasm)
   Genes: AYS52_RS06595